GCA_025148125.1 (dienerlab/2026_strain_course): L-threonine degradation IV
Organism: an organism or community that the file does not name
4 reactions and 1 gene.

reaction | equation | compartment | EC | gene rule | PMID
rxn00541_c0: L-threonine acetaldehyde-lyase (glycine-forming) | L-Threonine -> Acetaldehyde + Glycine | cytosol | 4.1.2.48, 4.1.2.5 | - | -
rxn04142_c0: L-Allothreonine acetaldehyde-lyase | L-Allothreonine <-> Acetaldehyde + Glycine | cytosol | 4.1.2.48, 4.1.2.5 | - | -
rxn00171_c0: acetaldehyde:NAD+ oxidoreductase (CoA-acetylating) | NAD + CoA + Acetaldehyde <-> H+ + NADH + Acetyl-CoA | cytosol | 1.2.1.10 | CP102267_1_3533 | -
rxn00869_c0: butanal:NAD+ oxidoreductase (CoA-acylating) | NAD + CoA + Butanal <-> H+ + NADH + Butyryl-CoA | cytosol | 1.2.1.57 | CP102267_1_3533 | -